Gut microbiome atlas model msp_0313: Pentose phosphate pathway
Organism: Veillonella parvula (metagenomic species pangenome msp_0313)
15 reactions.
The model file names no subsystems; reactions are grouped by the subsystem or pathway that their identifiers have in BiGG, VMH, KEGG or MetaCyc, so a group may be only a fragment of its pathway.

1. ATP:D-ribose 5-phosphotransferase, EC 2.7.1.15
   ATP + D-Ribose → ADP + ribose-5-phosphate  (cytosol)

2. ATP:D-ribose-5-phosphate pyrophosphotransferase, EC 2.7.6.1
   ATP + ribose-5-phosphate → AMP + PRPP  (cytosol)

3. D-Ribose-5-phosphate ketol-isomerase, EC 5.3.1.6
   ribose-5-phosphate ⇌ D-Ribulose5-phosphate  (cytosol)

4. D-Ribulose-5-phosphate 3-epimerase, EC 5.1.3.1
   D-Ribulose5-phosphate ⇌ D-Xylulose5-phosphate  (cytosol)

5. D-Ribose 1,5-phosphomutase, EC 5.4.2.2, 5.4.2.7
   Ribose 1-phosphate ⇌ ribose-5-phosphate  (cytosol)

6. ATP:2-dehydro-3-deoxy-D-gluconate 6-phosphotransferase, EC 2.7.1.45
   ATP + 2-keto-3-deoxygluconate → ADP + 2-Keto-3-deoxy-6-phosphogluconate  (cytosol)

7. 2-dehydro-3-deoxy-D-gluconate-6-phosphate, EC 4.1.2.14
   2-Keto-3-deoxy-6-phosphogluconate ⇌ Pyruvate + Glyceraldehyde3-phosphate  (cytosol)

8. 2-Deoxy-D-ribose-5-phosphate acetaldehyde-lyase, EC 4.1.2.4
   deoxyribose-5-phosphate ⇌ Acetaldehyde + Glyceraldehyde3-phosphate  (cytosol)

9. Sedoheptulose-7-phosphate:D-glyceraldehyde-3-phosphate, EC 2.2.1.1
   Glyceraldehyde3-phosphate + Sedoheptulose7-phosphate → ribose-5-phosphate + D-Xylulose5-phosphate  (cytosol)

10. Sedoheptulose-7-phosphate:D-glyceraldehyde-3-phosphate, EC 2.2.1.2
   Glyceraldehyde3-phosphate + Sedoheptulose7-phosphate ⇌ D-fructose-6-phosphate + D-Erythrose4-phosphate  (cytosol)

11. D-gluconate:NADP+ oxidoreductase, EC 1.1.1.215
   NADPH + H+ + 2-Dehydro-D-gluconate → NADP + GLCN  (cytosol)

12. 6-Phospho-D-glucono-1,5-lactone lactonohydrolase, EC 3.1.1.31
   H2O + 6-phospho-D-glucono-1-5-lactone → H+ + 6-Phospho-D-gluconate  (cytosol)

13. 2-Deoxy-D-ribose 1-phosphate 1,5-phosphomutase, EC 5.4.2.7
   deoxyribose-1-phosphate ⇌ deoxyribose-5-phosphate  (cytosol)

14. Deoxyribokinase, EC 2.7.1.15
   ADP + deoxyribose-5-phosphate ⇌ ATP + Thyminose  (cytosol)

15. glycerate kinase, EC 2.7.1.31
   ATP + Glycerate → ADP + 2-Phospho-D-glycerate  (cytosol)